One subsystem of Shewanella_baltica_S32_bc27__testmultiplegenomes_RAST_fbamodel_SEED_model (TheMEMOLab/SalmonMicrobialGenomeAtlas_SMGA), a genome-scale metabolic model of Shewanella baltica: 4 reactions and 6 genes.
The model file names no subsystems; reactions are grouped by the subsystem or pathway that their identifiers have in BiGG, VMH, KEGG or MetaCyc, so a group may be only a fragment of its pathway.

reaction | equation | compartment | EC | gene rule | PMID
UDPglucose 4-epimerase | UDP-glucose ⇌ UDP-galactose | cytosol_0 | 5.1.3.2 | Shewanella_baltica_S32_bc27__testmultiplegenomes.RAST.CDS.1504 or Shewanella_baltica_S32_bc27__testmultiplegenomes.RAST.CDS.3151 or Shewanella_baltica_S32_bc27__testmultiplegenomes.RAST.CDS.3054 | -
Protein-N(pai)-phosphohistidine:sugar N(pai)-phosphotransferase | Dulcose + Protein N-pros-phosphohistidine ⇌ Galactitol 1-phosphate + Protein histidine | cytosol_0 | 2.7.1.69 | Shewanella_baltica_S32_bc27__testmultiplegenomes.RAST.CDS.2699 | -
N-Acetyl-D-galactosamine 6-phosphate amidohydrolase | H2O + N-Acetyl-D-galactosamine 6-phosphate ⇌ Acetate + D-Galactosamine 6-phosphate | cytosol_0 | 3.5.1.25 | Shewanella_baltica_S32_bc27__testmultiplegenomes.RAST.CDS.1149 | -
ATP:D-galactose 1-phosphotransferase | ATP + Galactose → ADP + H+ + D-Galactose 1-phosphate | cytosol_0 | 2.7.1.6 | Shewanella_baltica_S32_bc27__testmultiplegenomes.RAST.CDS.3827 | -

Genes: Shewanella_baltica_S32_bc27__testmultiplegenomes.RAST.CDS.1504, Shewanella_baltica_S32_bc27__testmultiplegenomes.RAST.CDS.3151, Shewanella_baltica_S32_bc27__testmultiplegenomes.RAST.CDS.3054, Shewanella_baltica_S32_bc27__testmultiplegenomes.RAST.CDS.2699, Shewanella_baltica_S32_bc27__testmultiplegenomes.RAST.CDS.1149, Shewanella_baltica_S32_bc27__testmultiplegenomes.RAST.CDS.3827

Subsystem: Galactose metabolism